Cardiolipin Biosynthesis CL(i-14:0/i-13:0/i-24:0/a-17:0) (SMP0062277, PW063229)

Organism: Homo sapiens
Category: Disease

Summary:
Cardiolipin (CL) is an important component of the inner mitochondrial membrane where it constitutes about 20% of the total lipid composition. It is essential for the optimal function of numerous enzymes that are involved in mitochondrial energy metabolism. (Wikipedia) Cardiolipin biosynthesis occurs mainly in the mitochondria, but there also exists an alternative synthesis route for CDP-diacylglycerol that takes place in the endoplasmic reticulum. This second route may supplement this pathway. All membrane-localized enzymes are coloured dark green in the image. First, dihydroxyacetone phosphate (or glycerone phosphate) from glycolysis is used by the cytosolic enzyme glycerol-3-phosphate dehydrogenase [NAD(+)] to synthesize sn-glycerol 3-phosphate. Second, the mitochondrial outer membrane enzyme glycerol-3-phosphate acyltransferase esterifies an acyl-group to the sn-1 position of sn-glycerol 3-phosphate to form 1-acyl-sn-glycerol 3-phosphate (lysophosphatidic acid or LPA). Third, the enzyme 1-acyl-sn-glycerol-3-phosphate acyltransferase converts LPA into phosphatidic acid (PA or 1,2-diacyl-sn-glycerol 3-phosphate) by esterifying an acyl-group to the sn-2 position of the glycerol backbone. PA is then transferred to the inner mitochondrial membrane to continue cardiolipin synthesis. Fourth, magnesium-dependent phosphatidate cytidylyltransferase catalyzes the conversion of PA into CDP-diacylglycerol. Fifth, CDP-diacylglycerol--glycerol-3-phosphate 3-phosphatidyltransferase synthesizes phosphatidylglycerophosphate (PGP). Sixth, phosphatidylglycerophosphatase and protein-tyrosine phosphatase dephosphorylates PGP to form phosphatidylglycerol (PG). Last, cardiolipin synthase catalyzes the synthesis of cardiolipin by transferring a phosphatidyl group from a second CDP-diacylglycerol to PG. It requires a divalent metal cation cofactor. Newly synthesized cardiolipins undergo remodeling, a process carried out by the enzyme tafazzin. A mutated tafazzin gene disrupts this post-synthetic remodeling and causes Barth syndrome (BTHS), an X-linked human disease (PMID: 16973164). BTHS patients seem to lack acyl specificity and consequently, many potential cardiolipin species can exist (PMID: 16226238).

Reactions:
1. NADH + Dihydroxyacetone phosphate + Hydrogen Ion => NAD + Glycerol 3-phosphate; enzyme: Glycerol-3-phosphate dehydrogenase [NAD(+)], cytoplasmic (GPD1)
2. Isotetradecanoyl-CoA + Glycerol 3-phosphate => Coenzyme A + LPA(i-14:0/0:0); enzyme: Glycerol-3-phosphate acyltransferase 1, mitochondrial (GPAM)
3. LPA(i-14:0/0:0) + Isotridecanoyl-CoA => PA(i-14:0/i-13:0) + Coenzyme A; enzyme: 1-acyl-sn-glycerol-3-phosphate acyltransferase epsilon (AGPAT5)
4. PA(i-14:0/i-13:0) + Cytidine triphosphate => CDP-DG(i-14:0/i-13:0) + Pyrophosphate; enzyme: Phosphatidate cytidylyltransferase 2 (CDS2); EC 2.7.7.41
5. CDP-DG(i-14:0/i-13:0) + Glycerol 3-phosphate => Cytidine monophosphate + PGP(i-14:0/i-13:0); enzyme: CDP-diacylglycerol--glycerol-3-phosphate 3-phosphatidyltransferase, mitochondrial (PGS1); EC 2.7.8.5
6. Water + PGP(i-14:0/i-13:0) => PG(i-14:0/i-13:0) + Phosphate; enzyme: Phosphatidylglycerophosphatase and protein-tyrosine phosphatase 1 (PTPMT1)
7. CDP-DG(i-24:0/a-17:0) + PG(i-14:0/i-13:0) => Cytidine monophosphate + CL(i-14:0/i-13:0/i-24:0/a-17:0); enzyme: Cardiolipin synthase (CRLS1)

Linked pathways:
Glycolysis via Dihydroxyacetone phosphate

Proteins:
Phosphatidate cytidylyltransferase 2 (CDS2, O95674); Cardiolipin synthase (CRLS1, Q9UJA2); CDP-diacylglycerol--glycerol-3-phosphate 3-phosphatidyltransferase, mitochondrial (PGS1, Q32NB8); Glycerol-3-phosphate acyltransferase 1, mitochondrial (GPAM, Q9HCL2); Glycerol-3-phosphate dehydrogenase [NAD(+)], cytoplasmic (GPD1, P21695); Phosphatidylglycerophosphatase and protein-tyrosine phosphatase 1 (PTPMT1, Q8WUK0); 1-acyl-sn-glycerol-3-phosphate acyltransferase epsilon (AGPAT5, Q9NUQ2)

Metabolites:
CDP-DG(i-14:0/i-13:0); CDP-DG(i-24:0/a-17:0); CL(i-14:0/i-13:0/i-24:0/a-17:0); Coenzyme A; Cytidine monophosphate; Cytidine triphosphate; Dihydroxyacetone phosphate; Glycerol 3-phosphate; Hydrogen Ion; Isotetradecanoyl-CoA; Isotridecanoyl-CoA; LPA(i-14:0/0:0); NAD; NADH; PA(i-14:0/i-13:0); PG(i-14:0/i-13:0); PGP(i-14:0/i-13:0); Phosphate; Pyrophosphate; Water

References:
PMID 16678169, PMID 21173190, PMID 22409430, PMID 18238778, PMID 16460752, PMID 24549054, PMID 7772607, PMID 14702039, PMID 17974005